Cardiolipin Biosynthesis CL(i-12:0/i-24:0/i-17:0/i-20:0) (SMP0054826, PW055734)

Organism: Homo sapiens
Category: Disease

Reactions and transport
1. NADH + Dihydroxyacetone phosphate + Hydrogen Ion => NAD + Glycerol 3-phosphate; enzyme: Glycerol-3-phosphate dehydrogenase [NAD(+)], cytoplasmic (GPD1)
2. Isododecanoyl-CoA + Glycerol 3-phosphate => Coenzyme A + LPA(i-12:0/0:0); enzyme: Glycerol-3-phosphate acyltransferase 1, mitochondrial (GPAM)
3. LPA(i-12:0/0:0) + Isotetracosanoyl-CoA => Coenzyme A + PA(i-12:0/i-24:0); enzyme: 1-acyl-sn-glycerol-3-phosphate acyltransferase epsilon (AGPAT5)
4. PA(i-12:0/i-24:0) + Cytidine triphosphate => CDP-DG(i-12:0/i-24:0) + Pyrophosphate; enzyme: Phosphatidate cytidylyltransferase 2 (CDS2); EC 2.7.7.41
5. CDP-DG(i-12:0/i-24:0) + Glycerol 3-phosphate => Cytidine monophosphate + PGP(i-12:0/i-24:0); enzyme: CDP-diacylglycerol--glycerol-3-phosphate 3-phosphatidyltransferase, mitochondrial (PGS1); EC 2.7.8.5
6. Water + PGP(i-12:0/i-24:0) => PG(i-12:0/i-24:0) + Phosphate; enzyme: Phosphatidylglycerophosphatase and protein-tyrosine phosphatase 1 (PTPMT1)
7. PG(i-12:0/i-24:0) + CDP-DG(i-17:0/i-20:0) => Cytidine monophosphate + CL(i-12:0/i-24:0/i-17:0/i-20:0); enzyme: Cardiolipin synthase (CRLS1)

Linked pathways
Glycolysis via Dihydroxyacetone phosphate

Proteins
Phosphatidate cytidylyltransferase 2 (CDS2, O95674); Cardiolipin synthase (CRLS1, Q9UJA2); CDP-diacylglycerol--glycerol-3-phosphate 3-phosphatidyltransferase, mitochondrial (PGS1, Q32NB8); Glycerol-3-phosphate acyltransferase 1, mitochondrial (GPAM, Q9HCL2); Glycerol-3-phosphate dehydrogenase [NAD(+)], cytoplasmic (GPD1, P21695); Phosphatidylglycerophosphatase and protein-tyrosine phosphatase 1 (PTPMT1, Q8WUK0); 1-acyl-sn-glycerol-3-phosphate acyltransferase epsilon (AGPAT5, Q9NUQ2)

Metabolites
CDP-DG(i-12:0/i-24:0); CDP-DG(i-17:0/i-20:0); CL(i-12:0/i-24:0/i-17:0/i-20:0); Coenzyme A; Cytidine monophosphate; Cytidine triphosphate; Dihydroxyacetone phosphate; Glycerol 3-phosphate; Hydrogen Ion; Isododecanoyl-CoA; Isotetracosanoyl-CoA; LPA(i-12:0/0:0); NAD; NADH; PA(i-12:0/i-24:0); PG(i-12:0/i-24:0); PGP(i-12:0/i-24:0); Phosphate; Pyrophosphate; Water

Description
Cardiolipin (CL) is an important component of the inner mitochondrial membrane where it constitutes about 20% of the total lipid composition. It is essential for the optimal function of numerous enzymes that are involved in mitochondrial energy metabolism. (Wikipedia) Cardiolipin biosynthesis occurs mainly in the mitochondria, but there also exists an alternative synthesis route for CDP-diacylglycerol that takes place in the endoplasmic reticulum. This second route may supplement this pathway. All membrane-localized enzymes are coloured dark green in the image. First, dihydroxyacetone phosphate (or glycerone phosphate) from glycolysis is used by the cytosolic enzyme glycerol-3-phosphate dehydrogenase [NAD(+)] to synthesize sn-glycerol 3-phosphate. Second, the mitochondrial outer membrane enzyme glycerol-3-phosphate acyltransferase esterifies an acyl-group to the sn-1 position of sn-glycerol 3-phosphate to form 1-acyl-sn-glycerol 3-phosphate (lysophosphatidic acid or LPA). Third, the enzyme 1-acyl-sn-glycerol-3-phosphate acyltransferase converts LPA into phosphatidic acid (PA or 1,2-diacyl-sn-glycerol 3-phosphate) by esterifying an acyl-group to the sn-2 position of the glycerol backbone. PA is then transferred to the inner mitochondrial membrane to continue cardiolipin synthesis. Fourth, magnesium-dependent phosphatidate cytidylyltransferase catalyzes the conversion of PA into CDP-diacylglycerol. Fifth, CDP-diacylglycerol--glycerol-3-phosphate 3-phosphatidyltransferase synthesizes phosphatidylglycerophosphate (PGP). Sixth, phosphatidylglycerophosphatase and protein-tyrosine phosphatase dephosphorylates PGP to form phosphatidylglycerol (PG). Last, cardiolipin synthase catalyzes the synthesis of cardiolipin by transferring a phosphatidyl group from a second CDP-diacylglycerol to PG. It requires a divalent metal cation cofactor. Newly synthesized cardiolipins undergo remodeling, a process carried out by the enzyme tafazzin. A mutated tafazzin gene disrupts this post-synthetic remodeling and causes Barth syndrome (BTHS), an X-linked human disease (PMID: 16973164). BTHS patients seem to lack acyl specificity and consequently, many potential cardiolipin species can exist (PMID: 16226238).

References
PMID 16678169, PMID 21173190, PMID 22409430, PMID 18238778, PMID 16460752, PMID 24549054, PMID 7772607, PMID 14702039, PMID 17974005